A KEGG organism pathway
Organism: Microcaecilia unicolor (Eukaryotes > Animals > Amphibians > Gymnophiona) (part 1 of 3)
Derived from the reference map by orthology, which does not show that the pathway is active here.

Reaction sequence 1
(1) Glycine <=> 5-Aminolevulinate. Succinyl-CoA + Glycine <=> 5-Aminolevulinate + CoA + CO2 (R00830, EC 2.3.1.37). Catalysed by 5-aminolevulinate synthase: ALAS2 (115463492), ALAS1 (115473308).
(2) 5-Aminolevulinate <=> Porphobilinogen. 2 5-Aminolevulinate <=> Porphobilinogen + 2 H2O (R00036, EC 4.2.1.24). Catalysed by porphobilinogen synthase: ALAD (115472134).
(3) Porphobilinogen <=> Hydroxymethylbilane. 4 Porphobilinogen + H2O <=> Hydroxymethylbilane + 4 Ammonia (R00084, EC 2.5.1.61). Catalysed by hydroxymethylbilane synthase: HMBS (115481809).
(4) Hydroxymethylbilane <=> Uroporphyrinogen III. Hydroxymethylbilane <=> Uroporphyrinogen III + H2O (R03165, EC 4.2.1.75). Catalysed by uroporphyrinogen-III synthase: UROS (115470061).
(5) Uroporphyrinogen III <=> Coproporphyrinogen III. Uroporphyrinogen III <=> Coproporphyrinogen III + 4 CO2 (R03197, EC 4.1.1.37). Catalysed by uroporphyrinogen decarboxylase: UROD (115471546).
(6) Coproporphyrinogen III <=> Protoporphyrinogen IX. Coproporphyrinogen III + Oxygen <=> Protoporphyrinogen IX + 2 CO2 + 2 H2O (R03220, EC 1.3.3.3). Catalysed by coproporphyrinogen III oxidase: CPOX (115470725).
(7) Protoporphyrinogen IX <=> Protoporphyrin. Protoporphyrinogen IX + 3 Oxygen <=> Protoporphyrin + 3 Hydrogen peroxide (R03222, EC 1.3.3.4). Catalysed by protoporphyrinogen/coproporphyrinogen III oxidase: PPOX (115458392).
(8) Protoporphyrin <=> Heme. Protoporphyrin + Fe2+ <=> Heme + 2 H+ (R00310, EC 4.98.1.1). Catalysed by protoporphyrin/coproporphyrin ferrochelatase: FECH (115462899).

Reaction sequence 2
(1) Acetyl-CoA <=> Acetoacetyl-CoA. 2 Acetyl-CoA <=> CoA + Acetoacetyl-CoA (R00238, EC 2.3.1.16, 2.3.1.9). Catalysed by acetyl-CoA C-acetyltransferase: ACAT2 (115466846), ACAT1 (115468502); acetyl-CoA acyltransferase 2: 115462877; acetyl-CoA acyltransferase: HADHB (115467009); acetyl-CoA acyltransferase 1: ACAA1 (115466596).
(2) Acetoacetyl-CoA + Acetyl-CoA <=> (S)-3-Hydroxy-3-methylglutaryl-CoA. (S)-3-Hydroxy-3-methylglutaryl-CoA + CoA <=> Acetyl-CoA + H2O + Acetoacetyl-CoA (R01978, EC 2.3.3.10). Catalysed by hydroxymethylglutaryl-CoA synthase: HMGCS1 (115462968), HMGCS2 (115472411).
(3) (S)-3-Hydroxy-3-methylglutaryl-CoA <=> (R)-Mevalonate. (R)-Mevalonate + CoA + 2 NADP+ <=> (S)-3-Hydroxy-3-methylglutaryl-CoA + 2 NADPH + 2 H+ (R02082, EC 1.1.1.34). Catalysed by hydroxymethylglutaryl-CoA reductase (NADPH): HMGCR (115463074).
(4) (R)-Mevalonate <=> (R)-5-Phosphomevalonate. ATP + (R)-Mevalonate <=> ADP + (R)-5-Phosphomevalonate (R02245, EC 2.7.1.36). Catalysed by mevalonate kinase: MVK (115480814).
(5) (R)-5-Phosphomevalonate <=> (R)-5-Diphosphomevalonate. ATP + (R)-5-Phosphomevalonate <=> ADP + (R)-5-Diphosphomevalonate (R03245, EC 2.7.4.2). Catalysed by phosphomevalonate kinase: PMVK (115458307).
(6) (R)-5-Diphosphomevalonate <=> Isopentenyl diphosphate. ATP + (R)-5-Diphosphomevalonate <=> ADP + Orthophosphate + Isopentenyl diphosphate + CO2 (R01121, EC 4.1.1.33). Catalysed by diphosphomevalonate decarboxylase: MVD (115470944).
(7) Isopentenyl diphosphate <=> Dimethylallyl diphosphate (R01123, EC 5.3.3.2). Catalysed by isopentenyl-diphosphate Delta-isomerase: IDI1 (115467129).

Reaction sequence 3
(1) Dimethylallyl diphosphate + Isopentenyl diphosphate <=> Geranyl diphosphate. Dimethylallyl diphosphate + Isopentenyl diphosphate <=> Diphosphate + Geranyl diphosphate (R01658, EC 2.5.1.1). Catalysed by farnesyl diphosphate synthase: FDPS (115458043); geranylgeranyl diphosphate synthase, type III: GGPS1 (115466713).
(2) Geranyl diphosphate + Isopentenyl diphosphate <=> trans,trans-Farnesyl diphosphate. Geranyl diphosphate + Isopentenyl diphosphate <=> Diphosphate + trans,trans-Farnesyl diphosphate (R02003, EC 2.5.1.10). Catalysed by farnesyl diphosphate synthase: FDPS; geranylgeranyl diphosphate synthase, type III: GGPS1.
(3) trans,trans-Farnesyl diphosphate + Isopentenyl diphosphate <=> Geranylgeranyl diphosphate. trans,trans-Farnesyl diphosphate + Isopentenyl diphosphate <=> Diphosphate + Geranylgeranyl diphosphate (R02061, EC 2.5.1.29). Catalysed by geranylgeranyl diphosphate synthase, type III: GGPS1.

Reaction sequence 4 (genes listed for only part of it)
(1) trans,trans-Farnesyl diphosphate <=> Presqualene diphosphate. 2 trans,trans-Farnesyl diphosphate <=> Diphosphate + Presqualene diphosphate (R00702, EC 2.5.1.21). Catalysed by farnesyl-diphosphate farnesyltransferase: FDFT1 (115467053).
(2) Presqualene diphosphate <=> Squalene. Presqualene diphosphate + NADPH + H+ <=> Diphosphate + Squalene + NADP+ (R02872, EC 2.5.1.21). Catalysed by farnesyl-diphosphate farnesyltransferase: FDFT1.
(3) Squalene <=> (S)-2,3-Epoxysqualene. Squalene + Oxygen + [Reduced NADPH---hemoprotein reductase] <=> (S)-2,3-Epoxysqualene + [Oxidized NADPH---hemoprotein reductase] + H2O (R02874, EC 1.14.14.17). Catalysed by squalene monooxygenase: SQLE (115480384).
(4) (S)-2,3-Epoxysqualene <=> Lanosterol (R03199, EC 5.4.99.7). Catalysed by lanosterol synthase: LSS (115475079).
(5) Lanosterol <=> 4,4-Dimethyl-5alpha-cholesta-8,14,24-trien-3beta-ol. Lanosterol + 3 [Reduced NADPH---hemoprotein reductase] + 3 Oxygen <=> 4,4-Dimethyl-5alpha-cholesta-8,14,24-trien-3beta-ol + Formate + 3 [Oxidized NADPH---hemoprotein reductase] + 4 H2O (R05640, EC 1.14.14.154). Catalysed by sterol 14alpha-demethylase: CYP51A1 (115468460).
(6) 4,4-Dimethyl-5alpha-cholesta-8,14,24-trien-3beta-ol <=> 14-Demethyllanosterol. 14-Demethyllanosterol + NADP+ <=> 4,4-Dimethyl-5alpha-cholesta-8,14,24-trien-3beta-ol + NADPH + H+ (R05639, EC 1.3.1.70). Catalysed by Delta14-sterol reductase: TM7SF2 (115480595); Delta14-sterol reductase (lamin-B receptor): LBR (115465308).
(7) 14-Demethyllanosterol <=> 4alpha-Methylzymosterol-4-carboxylate. 14-Demethyllanosterol + 6 Ferrocytochrome b5 + 3 Oxygen + 6 H+ <=> 4alpha-Methylzymosterol-4-carboxylate + 6 Ferricytochrome b5 + 4 H2O (R07509, EC 1.14.18.9). Catalysed by methylsterol monooxygenase: MSMO1 (115476651).
(8) 4alpha-Methylzymosterol-4-carboxylate <=> 3-Keto-4-methylzymosterol. 4alpha-Methylzymosterol-4-carboxylate + NADP+ <=> 3-Keto-4-methylzymosterol + NADPH + H+ + CO2 (R07494, EC 1.1.1.170). Catalysed by sterol-4alpha-carboxylate 3-dehydrogenase (decarboxylating): NSDHL (115473781).
(9) 3-Keto-4-methylzymosterol <=> 4alpha-Methylzymosterol. 3-Keto-4-methylzymosterol + NADPH + H+ <=> 4alpha-Methylzymosterol + NADP+ (R07495, EC 1.1.1.270). Catalysed by 17beta-estradiol 17-dehydrogenase / 3beta-hydroxysteroid 3-dehydrogenase: HSD17B7 (115472964).
(10) 4alpha-Methylzymosterol <=> 4alpha-Carboxy-5alpha-cholesta-8,24-dien-3beta-ol. 4alpha-Methylzymosterol + 6 Ferrocytochrome b5 + 3 Oxygen + 6 H+ <=> 4alpha-Carboxy-5alpha-cholesta-8,24-dien-3beta-ol + 6 Ferricytochrome b5 + 4 H2O (R12403, EC 1.14.18.9). Catalysed by methylsterol monooxygenase: MSMO1.
(11) 4alpha-Carboxy-5alpha-cholesta-8,24-dien-3beta-ol <=> Zymosterone. 4alpha-Carboxy-5alpha-cholesta-8,24-dien-3beta-ol + NADP+ <=> Zymosterone + NADPH + H+ + CO2 (R12404, EC 1.1.1.170). Catalysed by sterol-4alpha-carboxylate 3-dehydrogenase (decarboxylating): NSDHL.
(12) Zymosterone <=> Zymosterol. Zymosterone + NADPH + H+ <=> Zymosterol + NADP+ (R12405, EC 1.1.1.270). Catalysed by 17beta-estradiol 17-dehydrogenase / 3beta-hydroxysteroid 3-dehydrogenase: HSD17B7.
(13) Zymosterol <=> Fecosterol. Reaction R04427. No gene is listed for this step.
(14) Fecosterol => Episterol. Reaction R07497. No gene is listed for this step.
(15) Episterol <=> 5-Dehydroepisterol. Episterol + 2 Ferrocytochrome b5 + Oxygen + 2 H+ <=> 5-Dehydroepisterol + 2 Ferricytochrome b5 + 2 H2O (R07491, EC 1.14.19.20). Catalysed by Delta7-sterol 5-desaturase: SC5D (115481565).
(16) 5-Dehydroepisterol <=> Ergosta-5,7,22,24(28)-tetraen-3beta-ol. Reaction R07506. No gene is listed for this step.
(17) Ergosta-5,7,22,24(28)-tetraen-3beta-ol <=> Ergosterol. Reaction R05641. No gene is listed for this step.
(18) Ergosterol => Vitamin D2. Ergosterol + hn <=> Vitamin D2 (R03677). Non-enzymatic.

Reaction sequence 5 (genes listed for only part of it)
(1) D-Ribulose 1,5-bisphosphate <=> 2-Phosphoglycolate + 3-Phospho-D-glycerate. Reaction R03140. No gene is listed for this step.
(2) 2-Phosphoglycolate <=> Glycolate. 2-Phosphoglycolate + H2O <=> Glycolate + Orthophosphate (R01334, EC 3.1.3.18). Catalysed by phosphoglycolate phosphatase: PGP (115476009).
(3) Glycolate + Oxygen <=> Glyoxylate + Hydrogen peroxide (R00475, EC 1.1.3.15). Catalysed by (S)-2-hydroxy-acid oxidase: HAO1 (115465666), HAO2 (115470659).
(4) Hydrogen peroxide <=> Oxygen. 2 Hydrogen peroxide <=> Oxygen + 2 H2O (R00009, EC 1.11.1.6). Catalysed by catalase: 115468786, 115468787, 115468788, 115468789.
(5) From the product of step 3: Glyoxylate + L-Glutamate <=> 2-Oxoglutarate + Glycine. Glycine + 2-Oxoglutarate <=> Glyoxylate + L-Glutamate (R00372, EC 2.6.1.44). Catalysed by alanine-glyoxylate transaminase / (R)-3-amino-2-methylpropionate-pyruvate transaminase: AGXT2 (115462930); alanine-glyoxylate transaminase / serine-glyoxylate transaminase / serine-pyruvate transaminase: AGXT (115478497).
Alternative to step 5: Glyoxylate => Glycine. L-Alanine + Glyoxylate <=> Pyruvate + Glycine (R00369, EC 2.6.1.44). Catalysed by alanine-glyoxylate transaminase / (R)-3-amino-2-methylpropionate-pyruvate transaminase: AGXT2; alanine-glyoxylate transaminase / serine-glyoxylate transaminase / serine-pyruvate transaminase: AGXT.
(6) Glycine <=> L-Serine. 5,10-Methylenetetrahydrofolate + Glycine + H2O <=> Tetrahydrofolate + L-Serine (R00945, EC 2.1.2.1). Catalysed by glycine hydroxymethyltransferase: SHMT2 (115465855), SHMT1 (115476745).
(7) L-Serine + Glyoxylate <=> Hydroxypyruvate + Glycine (R00588, EC 2.6.1.45). Catalysed by alanine-glyoxylate transaminase / serine-glyoxylate transaminase / serine-pyruvate transaminase: AGXT.
(8) Hydroxypyruvate <=> D-Glycerate. D-Glycerate + NAD+ <=> Hydroxypyruvate + NADH + H+ (R01388, EC 1.1.1.81). Catalysed by glyoxylate/hydroxypyruvate reductase: 115463657, GRHPR (115463658). Alternatively: D-Glycerate + NADP+ <=> Hydroxypyruvate + NADPH + H+ (R01392, EC 1.1.1.79, 1.1.1.81). Catalysed by glyoxylate/hydroxypyruvate reductase: 115463657, GRHPR.
(9) D-Glycerate <=> 3-Phospho-D-glycerate. Reaction R01514. No gene is listed for this step.
(10) From the product of step 7: Glycine <=> Ammonia. Glycine + Tetrahydrofolate + NAD+ <=> 5,10-Methylenetetrahydrofolate + Ammonia + CO2 + NADH + H+ (R01221, EC 1.4.1.27). Catalysed by glycine cleavage system P protein (glycine dehydrogenase): GLDC (115463357); dihydrolipoyl dehydrogenase: DLD (115478531); glycine cleavage system T protein (aminomethyltransferase): AMT (115471735); glycine cleavage system H protein: GCSH (115470899).

Reaction sequence 6 (genes listed for only part of it)
(1) Ammonia <=> L-Glutamine. ATP + L-Glutamate + Ammonia <=> ADP + Orthophosphate + L-Glutamine (R00253, EC 6.3.1.2). Catalysed by glutamine synthetase: 115472713, 115473324, 115473325.
(2) L-Glutamine <=> Carbamoyl phosphate. 2 ATP + L-Glutamine + HCO3- + H2O <=> 2 ADP + Orthophosphate + L-Glutamate + Carbamoyl phosphate (R00575, EC 6.3.5.5). Catalysed by carbamoyl-phosphate synthase / aspartate carbamoyltransferase / dihydroorotase: CAD (115466986).
(3) Carbamoyl phosphate <=> L-Citrulline. Carbamoyl phosphate + L-Ornithine <=> Orthophosphate + L-Citrulline (R01398, EC 2.1.3.3). Catalysed by ornithine carbamoyltransferase: OTC (115469555).
(4) L-Citrulline <=> N-(L-Arginino)succinate. ATP + L-Citrulline + L-Aspartate <=> AMP + Diphosphate + N-(L-Arginino)succinate (R01954, EC 6.3.4.5). Catalysed by argininosuccinate synthase: ASS1 (115473139).
(5) N-(L-Arginino)succinate <=> L-Arginine. N-(L-Arginino)succinate <=> Fumarate + L-Arginine (R01086, EC 4.3.2.1). Catalysed by argininosuccinate lyase: ASL (115482523).
(6) L-Arginine <=> CO2 + Ammonia. Reaction R13308. No gene is listed for this step.

Reaction sequence 7 (genes listed for only part of it)
(1) Acetyl-CoA + Oxaloacetate <=> Citrate. Citrate + CoA <=> Acetyl-CoA + H2O + Oxaloacetate (R00351, EC 2.3.3.1). Catalysed by citrate synthase: CS (115465917).
(2) Citrate <=> cis-Aconitate. Citrate <=> cis-Aconitate + H2O (R01325, EC 4.2.1.3). Catalysed by aconitate hydratase: ACO1 (115463578), ACO2 (115474720).
(3) cis-Aconitate <=> Isocitrate. Isocitrate <=> cis-Aconitate + H2O (R01900, EC 4.2.1.3). Catalysed by aconitate hydratase: ACO1, ACO2.
(4) Isocitrate <=> Glyoxylate. Reaction R00479. No gene is listed for this step.
(5) Acetyl-CoA + Glyoxylate => (S)-Malate. Reaction R00472 or R00473 then R10612. No gene is listed for this step.
(6) (S)-Malate <=> Oxaloacetate. (S)-Malate + NAD+ <=> Oxaloacetate + NADH + H+ (R00342, EC 1.1.1.37). Catalysed by malate dehydrogenase: MDH1 (115465585); malate dehydrogenase: MDH2 (115456679).

Further reactions
Obtusifoliol <=> 4alpha-Methyl-5alpha-ergosta-8,14,24(28)-trien-3beta-ol. Obtusifoliol + 3 [Reduced NADPH---hemoprotein reductase] + 3 Oxygen <=> 4alpha-Methyl-5alpha-ergosta-8,14,24(28)-trien-3beta-ol + Formate + 3 [Oxidized NADPH---hemoprotein reductase] + 4 H2O (R05731, EC 1.14.14.154). Catalysed by sterol 14alpha-demethylase: CYP51A1.
4alpha-Methyl-5alpha-ergosta-8,14,24(28)-trien-3beta-ol <=> 4alpha-Methylfecosterol. 4alpha-Methyl-5alpha-ergosta-8,14,24(28)-trien-3beta-ol + NADPH + H+ <=> 4alpha-Methylfecosterol + NADP+ (R07483, EC 1.3.1.70). Catalysed by Delta14-sterol reductase: TM7SF2.
4alpha-Methylfecosterol <=> 24-Methylenelophenol (R07484, EC 5.3.3.5). Catalysed by cholestenol Delta-isomerase: 115462398.
Delta7-Avenasterol <=> 5-Dehydroavenasterol. Delta7-Avenasterol + 2 Ferrocytochrome b5 + Oxygen + 2 H+ <=> 5-Dehydroavenasterol + 2 Ferricytochrome b5 + 2 H2O (R07486, EC 1.14.19.20). Catalysed by Delta7-sterol 5-desaturase: SC5D.
5-Dehydroavenasterol <=> Isofucosterol (R07487, EC 1.3.1.21). Catalysed by 7-dehydrocholesterol reductase: DHCR7 (115468764).
Isofucosterol <=> beta-Sitosterol. Isofucosterol + NADPH + H+ <=> beta-Sitosterol + NADP+ (R07488, EC 1.3.1.-). Catalysed by Delta24-sterol reductase: 115458962, DHCR24 (115471802).
5-Dehydroepisterol <=> 24-Methylenecholesterol (R07492, EC 1.3.1.21). Catalysed by 7-dehydrocholesterol reductase: DHCR7.
24-Methylenecholesterol <=> Campesterol. 24-Methylenecholesterol + NADPH + H+ <=> Campesterol + NADP+ (R07493, EC 1.3.1.-). Catalysed by Delta24-sterol reductase: 115458962, DHCR24.
OPC8-CoA <=> trans-2-Enoyl-OPC8-CoA. OPC8-CoA + FAD <=> trans-2-Enoyl-OPC8-CoA + FADH2 (R07888, EC 1.3.3.6). Catalysed by acyl-CoA oxidase: ACOX3 (115461387), ACOX1 (115473348).
3-Oxo-OPC8-CoA <=> OPC6-CoA. OPC6-CoA + Acetyl-CoA <=> CoA + 3-Oxo-OPC8-CoA (R07891, EC 2.3.1.16). Catalysed by acetyl-CoA acyltransferase 1: ACAA1.
OPC6-CoA <=> trans-2-Enoyl-OPC6-CoA. OPC6-CoA + FAD <=> trans-2-Enoyl-OPC6-CoA + FADH2 (R07892, EC 1.3.3.6). Catalysed by acyl-CoA oxidase: ACOX3, ACOX1.
3-Oxo-OPC6-CoA <=> OPC4-CoA. OPC4-CoA + Acetyl-CoA <=> CoA + 3-Oxo-OPC6-CoA (R07895, EC 2.3.1.16). Catalysed by acetyl-CoA acyltransferase 1: ACAA1.
OPC4-CoA <=> trans-2-Enoyl-OPC4-CoA. OPC4-CoA + FAD <=> trans-2-Enoyl-OPC4-CoA + FADH2 (R07896, EC 1.3.3.6). Catalysed by acyl-CoA oxidase: ACOX3, ACOX1.
3-Oxo-OPC4-CoA <=> (+)-7-Isojasmonic acid CoA. (+)-7-Isojasmonic acid CoA + Acetyl-CoA <=> CoA + 3-Oxo-OPC4-CoA (R07899, EC 2.3.1.16). Catalysed by acetyl-CoA acyltransferase 1: ACAA1.
Isopentenyl phosphate <=> Isopentenyl diphosphate. ATP + Isopentenyl phosphate <=> ADP + Isopentenyl diphosphate (R10093, EC 2.7.4.26). Catalysed by isopentenyl phosphate kinase: 115481930.
3-Methyl-2-oxobutanoic acid <=> L-Valine. L-Valine + 2-Oxoglutarate <=> 3-Methyl-2-oxobutanoic acid + L-Glutamate (R01214, EC 2.6.1.42). Catalysed by branched-chain amino acid aminotransferase: BCAT2 (115466537), BCAT1 (115477187).
(S)-3-Methyl-2-oxopentanoic acid <=> L-Isoleucine. L-Isoleucine + 2-Oxoglutarate <=> (S)-3-Methyl-2-oxopentanoic acid + L-Glutamate (R02199, EC 2.6.1.42). Catalysed by branched-chain amino acid aminotransferase: BCAT2, BCAT1.
L-Glutamate <=> L-Glutamyl-tRNA(Glu). tRNA(Glu) + L-Glutamate + ATP <=> L-Glutamyl-tRNA(Glu) + Diphosphate + AMP (R05578, EC 6.1.1.17). Catalysed by glutamyl-tRNA synthetase: EARS2 (115476018); bifunctional glutamyl/prolyl-tRNA synthetase: EPRS1 (115465502).
Riboflavin <=> FMN. ATP + Riboflavin <=> ADP + FMN (R00549, EC 2.7.1.26). Catalysed by riboflavin kinase: RFK (115463321).
FMN <=> FAD. ATP + FMN <=> Diphosphate + FAD (R00161, EC 2.7.7.2). Catalysed by FAD synthetase: FLAD1 (115458063).
4-Hydroxybenzoate + all-trans-Polyprenyl diphosphate <=> 4-Hydroxy-3-polyprenylbenzoate. all-trans-Polyprenyl diphosphate + 4-Hydroxybenzoate <=> 4-Hydroxy-3-polyprenylbenzoate + Diphosphate (R05000, EC 2.5.1.39). Catalysed by 4-hydroxybenzoate polyprenyltransferase: COQ2 (115462489).
2-Methoxy-6-all-trans-polyprenyl-1,4-benzoquinol <=> 5-Methoxy-2-methyl-3-(all-trans-polyprenyl)benzene-1,4-diol. S-Adenosyl-L-methionine + 2-Methoxy-6-all-trans-polyprenyl-1,4-benzoquinol <=> S-Adenosyl-L-homocysteine + 5-Methoxy-2-methyl-3-(all-trans-polyprenyl)benzene-1,4-diol (R09737, EC 2.1.1.201). Catalysed by 2-methoxy-6-polyprenyl-1,4-benzoquinol methylase: COQ5 (115479664).
5-Methoxy-2-methyl-3-(all-trans-polyprenyl)benzene-1,4-diol <=> 3-Demethylubiquinol. 5-Methoxy-2-methyl-3-(all-trans-polyprenyl)benzene-1,4-diol + Reduced acceptor + Oxygen <=> 3-Demethylubiquinol + Acceptor + H2O (R12067, EC 1.14.99.60). Catalysed by 3-demethoxyubiquinol 3-hydroxylase: 115476092, 115476715.
D-Fructose 6-phosphate <=> D-Mannose 6-phosphate. D-Mannose 6-phosphate <=> D-Fructose 6-phosphate (R00772, EC 5.3.1.8). Catalysed by mannose-6-phosphate isomerase: MPI (115457140).
D-Mannose 6-phosphate <=> D-Mannose 1-phosphate (R01818, EC 5.4.2.8). Catalysed by phosphomannomutase: 115458678, 115458695, 115459992, PMM1 (115473116), PMM2 (115476046).
D-Mannose 1-phosphate <=> GDP-mannose. GTP + D-Mannose 1-phosphate <=> Diphosphate + GDP-mannose (R00885, EC 2.7.7.13). Catalysed by mannose-1-phosphate guanylyltransferase: GMPPB (115471599), GMPPA (115473811).
L-Galactose <=> L-Galactono-1,4-lactone. L-Galactose + NAD+ <=> L-Galactono-1,4-lactone + NADH + H+ (R07675, EC 1.1.1.122). Catalysed by D-threo-aldose 1-dehydrogenase: HSD17B14 (115466538).
L-Methionine <=> S-Adenosyl-L-methionine. Orthophosphate + Diphosphate + S-Adenosyl-L-methionine <=> ATP + L-Methionine + H2O (R00177, EC 2.5.1.6). Catalysed by S-adenosylmethionine synthetase: MAT2A (115469237), MAT1A (115470253), MAT2B (115477000).
L-Tryptophan <=> Tryptamine. L-Tryptophan <=> Tryptamine + CO2 (R00685, EC 4.1.1.105, 4.1.1.28). Catalysed by aromatic-L-amino-acid/L-tryptophan decarboxylase: DDC (115474185).
Amylose <=> Starch (R02110, EC 2.4.1.18). Catalysed by 1,4-alpha-glucan branching enzyme: 115458753, GBE1 (115465564).
L-Aspartate <=> beta-Alanine. L-Aspartate <=> beta-Alanine + CO2 (R00489, EC 4.1.1.11, 4.1.1.15). Catalysed by glutamate decarboxylase: GAD2 (115460073), 115470195, GAD1 (115475112); sulfinoalanine decarboxylase / aspartate 1-decarboxylase: CSAD (115466729), GADL1 (115471933).
dTDP-glucose <=> dTDP-4-oxo-6-deoxy-D-glucose. dTDP-glucose <=> dTDP-4-oxo-6-deoxy-D-glucose + H2O (R06513, EC 4.2.1.46). Catalysed by dTDP-glucose 4,6-dehydratase: TGDS (115469089).
Phenylpyruvate <=> L-Phenylalanine. L-Phenylalanine + 2-Oxoglutarate <=> Phenylpyruvate + L-Glutamate (R00694, EC 2.6.1.1, 2.6.1.5). Catalysed by tyrosine aminotransferase: TAT (115471010); aspartate aminotransferase, cytoplasmic: GOT1L1 (115468110), GOT1 (115470044); aspartate aminotransferase, mitochondrial: GOT2 (115470422).
24-Methylenecholesterol <=> 24-epi-Campesterol. 24-Methylenecholesterol + NADPH + H+ <=> 24-epi-Campesterol + NADP+ (R11096, EC 1.3.1.-). Catalysed by Delta24-sterol reductase: 115458962, DHCR24.
trans,trans-Farnesyl diphosphate <=> ditrans,polycis-Polyprenyl diphosphate. trans,trans-Farnesyl diphosphate + n Isopentenyl diphosphate <=> ditrans,polycis-Polyprenyl diphosphate + n Diphosphate (R05556, EC 2.5.1.87). Catalysed by ditrans,polycis-polyprenyl diphosphate synthase: DHDDS (115480525); dehydrodolichyl diphosphate syntase complex subunit NUS1: NUS1 (115466952).
trans,trans-Farnesyl diphosphate <=> all-trans-Decaprenyl diphosphate. trans,trans-Farnesyl diphosphate + 7 Isopentenyl diphosphate <=> all-trans-Decaprenyl diphosphate + 7 Diphosphate (R09249, EC 2.5.1.91). Catalysed by decaprenyl-diphosphate synthase subunit 1: PDSS1 (115467660); decaprenyl-diphosphate synthase subunit 2: PDSS2 (115464832).
trans,trans-Farnesyl diphosphate <=> S-Farnesyl protein. trans,trans-Farnesyl diphosphate + Protein-cysteine <=> S-Farnesyl protein + Diphosphate (R09844, EC 2.5.1.58). Catalysed by protein farnesyltransferase subunit beta: FNTB (115477943); protein farnesyltransferase/geranylgeranyltransferase type-1 subunit alpha: FNTA (115463780).
S-Farnesyl protein <=> Protein C-terminal S-farnesyl-L-cysteine. S-Farnesyl protein + H2O <=> Protein C-terminal S-farnesyl-L-cysteine + Peptide (R09845, EC 3.4.24.84). Catalysed by STE24 endopeptidase: ZMPSTE24 (115480401); intramembrane prenyl-peptidase: RCE1 (115481041).
Protein C-terminal S-farnesyl-L-cysteine <=> Protein C-terminal S-farnesyl-L-cysteine methyl ester. S-Adenosyl-L-methionine + Protein C-terminal S-farnesyl-L-cysteine <=> S-Adenosyl-L-homocysteine + Protein C-terminal S-farnesyl-L-cysteine methyl ester (R04496, EC 2.1.1.100). Catalysed by protein-S-isoprenylcysteine O-methyltransferase: ICMT (115456487).
Farnesylcysteine <=> 2-trans,6-trans-Farnesal. Farnesylcysteine + Oxygen + H2O <=> 2-trans,6-trans-Farnesal + L-Cysteine + Hydrogen peroxide (R09562, EC 1.8.3.5, 1.8.3.6). Catalysed by prenylcysteine oxidase / farnesylcysteine lyase: PCYOX1 (115469351).
Lanosterol <=> 4,4-Dimethyl-5alpha-cholesta-8,14,24-trien-3beta-ol. Lanosterol + 6 Reduced ferredoxin + 6 H+ + 3 Oxygen <=> 4,4-Dimethyl-5alpha-cholesta-8,14,24-trien-3beta-ol + Formate + 6 Oxidized ferredoxin + 4 H2O (R12323, EC 1.14.15.36). Catalysed by sterol 14alpha-demethylase: CYP51A1.
Zymosterol <=> 5alpha-Cholest-8-en-3beta-ol. Zymosterol + NADPH + H+ <=> 5alpha-Cholest-8-en-3beta-ol + NADP+ (R07498, EC 1.3.1.72). Catalysed by Delta24-sterol reductase: 115458962, DHCR24.
Acyl-carrier protein + Malonyl-CoA <=> Malonyl-[acyl-carrier protein]. Malonyl-CoA + Acyl-carrier protein <=> CoA + Malonyl-[acyl-carrier protein] (R01626, EC 2.3.1.39). Catalysed by [acyl-carrier-protein] S-malonyltransferase: MCAT (115478069).
Acetyl-CoA + Oxaloacetate <=> Citrate. ATP + Citrate + CoA <=> ADP + Orthophosphate + Acetyl-CoA + Oxaloacetate (R00352, EC 2.3.3.8). Catalysed by ATP citrate (pro-S)-lyase: ACLY (115481438).
Acetyl-CoA <=> Malonyl-CoA. ATP + Acetyl-CoA + HCO3- <=> ADP + Orthophosphate + Malonyl-CoA (R00742, EC 6.4.1.2). Catalysed by acetyl-CoA carboxylase / biotin carboxylase 2: ACACB (115481190); acetyl-CoA carboxylase / biotin carboxylase 1: ACACA (115482343).
Acetaldehyde <=> Acetate. Acetaldehyde + NAD+ + H2O <=> Acetate + NADH + H+ (R00710, EC 1.2.1.3). Catalysed by aldehyde dehydrogenase (NAD+): ALDH16A1 (115466580), 115479552, 115479553, 115479717, ALDH3A2 (115482447); aldehyde dehydrogenase family 9 member A1: ALDH9A1 (115471969); aldehyde dehydrogenase family 7 member A1: ALDH7A1 (115463235).
Acetate <=> Acetyl-CoA. ATP + Acetate + CoA <=> AMP + Diphosphate + Acetyl-CoA (R00235, EC 6.2.1.1). Catalysed by acetyl-CoA synthetase: ACSS1 (115465642), ACSS2 (115476215), 115476782.
Propanoyl-CoA + Acetyl-CoA <=> 2-Methylacetoacetyl-CoA. Propanoyl-CoA + Acetyl-CoA <=> CoA + 2-Methylacetoacetyl-CoA (R00927, EC 2.3.1.16). Catalysed by acetyl-CoA acyltransferase 2: 115462877; acetyl-CoA acyltransferase: HADHB; acetyl-CoA acyltransferase 1: ACAA1.
cis-beta-D-Glucosyl-2-hydroxycinnamate <=> cis-2-Hydroxycinnamate. cis-beta-D-Glucosyl-2-hydroxycinnamate + H2O <=> cis-2-Hydroxycinnamate + D-Glucose (R04998, EC 3.2.1.21). Catalysed by beta-glucosidase: 115479922; beta-glucosidase: LCTL (115461438).
Acetaldehyde <=> Acetate. Acetaldehyde + NADP+ + H2O <=> Acetate + NADPH + H+ (R00711, EC 1.2.1.5). Catalysed by aldehyde dehydrogenase (NAD(P)+): 115480105, ALDH3B1 (115482665).
Very-long-chain acyl-CoA + Malonyl-CoA <=> Very-long-chain 3-oxoacyl-CoA. Very-long-chain acyl-CoA + Malonyl-CoA <=> Very-long-chain 3-oxoacyl-CoA + CO2 + CoA (R10825, EC 2.3.1.199). Catalysed by elongation of very long chain fatty acids protein 6: ELOVL6 (115461196), 115470328; elongation of very long chain fatty acids protein 2: ELOVL2 (115475348); elongation of very long chain fatty acids protein 5: ELOVL5 (115467200); elongation of very long chain fatty acids protein 1: ELOVL1 (115471730); elongation of very long chain fatty acids protein 4: ELOVL4 (115465227); elongation of very long chain fatty acids protein 7: ELOVL7 (115463008).
Malonyl-CoA <=> Dodecanoyl-[acyl-carrier protein]. Malonyl-CoA + Acetyl-CoA <=> Dodecanoyl-[acyl-carrier protein] (R11671). Catalysed by [acyl-carrier-protein] S-malonyltransferase: MCAT.
4-Hydroxybenzoate + all-trans-Nonaprenyl diphosphate <=> 3-Nonaprenyl-4-hydroxybenzoate. all-trans-Nonaprenyl diphosphate + 4-Hydroxybenzoate <=> Diphosphate + 3-Nonaprenyl-4-hydroxybenzoate (R07273, EC 2.5.1.39). Catalysed by 4-hydroxybenzoate polyprenyltransferase: COQ2.

This pathway is Biosynthesis of secondary metabolites - Microcaecilia unicolor.
KEGG pathway muo01110
Class: Pathway map
